One subsystem of SRR9220244.asm1 (Gibbons-Lab/2021_microbiome_course_data), a genome-scale metabolic model of an organism or community that the file does not name: 404 reactions and 330 genes (part 3 of 3).
The model file names no subsystems; reactions are grouped by the subsystem or pathway that their identifiers have in BiGG, VMH, KEGG or MetaCyc, so a group may be only a fragment of its pathway.

- ATP [cytosol] + H2O [cytosol] + Phosphatidylglycerophosphate (ditetradec-7-enoyl, n-C14:1) [cytosol] → ADP [cytosol] + H+ [cytosol] + Phosphatidylglycerophosphate (ditetradec-7-enoyl, n-C14:1) [periplasm] + Phosphate [cytosol]. Phosphatidylglycerophosphate transport via ABC system (n-C14:1, periplasm), encoded by k141_22_6.
- ATP [cytosol] + H2O [cytosol] + Phosphatidylglycerophosphate (dihexadecanoyl, n-C16:0) [cytosol] → ADP [cytosol] + H+ [cytosol] + Phosphatidylglycerophosphate (dihexadecanoyl, n-C16:0) [periplasm] + Phosphate [cytosol]. Phosphatidylglycerophosphate transport via ABC system (n-C16:0, periplasm), encoded by k141_22_6.
- ATP [cytosol] + H2O [cytosol] + Phosphatidylglycerophosphate (dihexadec-9-enoyl, n-C16:1) [cytosol] → ADP [cytosol] + H+ [cytosol] + Phosphatidylglycerophosphate (dihexadec-9-enoyl, n-C16:1) [periplasm] + Phosphate [cytosol]. Phosphatidylglycerophosphate transport via ABC system (n-C16:1, periplasm), encoded by k141_22_6.
- ATP [cytosol] + H2O [cytosol] + Phosphatidylglycerophosphate (dioctadecanoyl, n-C18:0) [cytosol] → ADP [cytosol] + H+ [cytosol] + Phosphatidylglycerophosphate (dioctadecanoyl, n-C18:0) [periplasm] + Phosphate [cytosol]. Phosphatidylglycerophosphate transport via ABC system (n-C18:0, periplasm), encoded by k141_22_6.
- ATP [cytosol] + H2O [cytosol] + Phosphatidylglycerophosphate (dioctadec-11-enoyl, n-C18:1) [cytosol] → ADP [cytosol] + H+ [cytosol] + Phosphatidylglycerophosphate (dioctadec-11-enoyl, n-C18:1) [periplasm] + Phosphate [cytosol]. Phosphatidylglycerophosphate transport via ABC system (n-C18:1, periplasm), encoded by k141_22_6.
- 3 Sodium [periplasm] + Phosphate [periplasm] → 3 Sodium [cytosol] + Phosphate [cytosol]. Phosphate transport in via three Na+ symporter (periplasm), encoded by k141_87_9.
- Sodium [periplasm] + (R)-Pantothenate [periplasm] → Sodium [cytosol] + (R)-Pantothenate [cytosol]. Pantothenate sodium symporter (periplasm), encoded by k141_143_9.
- Propanal [cytosol] ⇌ Propanal [periplasm]. Propanal transport via channel (periplasm), no gene assigned.
- H+ [periplasm] + Propionate (n-C3:0) [periplasm] → H+ [cytosol] + Propionate (n-C3:0) [cytosol]. H+/Propionate symporter (periplasm), encoded by k141_39_137.
- Sodium [periplasm] + Propionate (n-C3:0) [periplasm] → Sodium [cytosol] + Propionate (n-C3:0) [cytosol]. Na+/Propionate symporter (periplasm), encoded by k141_233_119 or k141_39_137.
- H+ [periplasm] + Phenylpropanoate [periplasm] → H+ [cytosol] + Phenylpropanoate [cytosol]. 3-phenylpropionate transport via proton symport, reversible (periplasm), encoded by k141_268_15.
- ATP [cytosol] + H2O [cytosol] + L-Prolinylglycine [periplasm] → ADP [cytosol] + H+ [cytosol] + Phosphate [cytosol] + L-Prolinylglycine [cytosol]. L-Prolinylglycine (Pro-Gly) transport via ABC system (periplasm), encoded by k141_217_10 and k141_217_12 and k141_217_7 and k141_217_8 and k141_217_9.
- ATP [cytosol] + H2O [cytosol] + L-Proline [periplasm] → ADP [cytosol] + H+ [cytosol] + Phosphate [cytosol] + L-Proline [cytosol]. L-proline transport via ABC system (periplasm), encoded by k141_64_22 or (k141_55_10 and k141_55_11) or (k141_182_113 and k141_182_114 and k141_182_115) or (k141_64_22 and k141_64_23 and k141_64_24) or (k141_36_1 and k141_36_2 and k141_36_3 and k141_36_4).
- H+ [periplasm] + L-Proline [periplasm] → H+ [cytosol] + L-Proline [cytosol]. L-proline reversible transport via proton symport (periplasm), encoded by k141_240_14 or k141_39_90.
- Sodium [periplasm] + L-Proline [periplasm] → Sodium [cytosol] + L-Proline [cytosol]. Na+/Proline-L symporter (periplasm), encoded by k141_233_119.
- Pseudouridine [periplasm] → Pseudouridine [cytosol]. Pseudouridine transport via permease, encoded by k141_145_26.
- ATP [cytosol] + H2O [cytosol] + Putrescine [periplasm] → ADP [cytosol] + H+ [cytosol] + Phosphate [cytosol] + Putrescine [cytosol]. Putrescine transport via ABC system (periplasm) (EC 3.6.3.31), encoded by k141_4_30 or (k141_197_20 and k141_233_19) or (k141_4_29 and k141_4_30) or (k141_4_29 and k141_4_30 and k141_4_32) or (k141_197_19 and k141_197_20 and k141_197_21 and k141_197_22) or (k141_233_19 and k141_233_20 and k141_233_21 and k141_233_22) or (k141_4_29 and k141_4_30 and k141_4_31 and k141_4_32).
- Ornithine [cytosol] + Putrescine [periplasm] ⇌ Ornithine [periplasm] + Putrescine [cytosol]. Putrescine/ornithine antiporter (periplasm), encoded by k141_260_43.
- L-Arginine [periplasm] + Ornithine [cytosol] ⇌ L-Arginine [cytosol] + Ornithine [periplasm]. Arginine/ornithine antiporter (periplasm), encoded by k141_144_7.
- Agmatine [cytosol] + L-Arginine [periplasm] ⇌ Agmatine [periplasm] + L-Arginine [cytosol]. Arginine/agmatine antiport (periplasm), encoded by k141_39_85.
- L-Arginine [cytosol] + H+ [periplasm] → L-Arginine [periplasm] + H+ [cytosol]. L-arginine transport out via proton antiport (cytoplasm to periplasm), encoded by k141_108_1.
- L-Arginine [periplasm] + ATP [cytosol] + H2O [cytosol] → ADP [cytosol] + L-Arginine [cytosol] + H+ [cytosol] + Phosphate [cytosol]. L-arginine transport via ABC system (periplasm) (EC 3.6.3.21), encoded by (k141_36_1 and k141_90_220) or (k141_130_121 and k141_130_122 and k141_130_123) or (k141_130_121 and k141_130_122 and k141_130_123 and k141_130_125) or (k141_197_12 and k141_197_13 and k141_197_14 and k141_197_15) or (k141_36_1 and k141_36_2 and k141_36_3 and k141_36_4) or (k141_197_12 and k141_197_13 and k141_197_14 and k141_197_15 and k141_197_16).
- L-Arginine [periplasm] + H+ [periplasm] → L-Arginine [cytosol] + H+ [cytosol]. L lysine transport in via proton symport  periplasm, encoded by k141_207_24.
- ATP [cytosol] + H2O [cytosol] + Ornithine [periplasm] → ADP [cytosol] + H+ [cytosol] + Ornithine [cytosol] + Phosphate [cytosol]. Ornithine transport via ABC system (periplasm) (EC 3.6.3.21), encoded by (k141_130_121 and k141_130_122 and k141_130_123) or (k141_130_121 and k141_130_122 and k141_130_123 and k141_130_125) or (k141_130_121 and k141_130_122 and k141_197_14 and k141_197_16).
- H+ [periplasm] + Putrescine [periplasm] → H+ [cytosol] + Putrescine [cytosol]. Putrescine transport in via proton symport, encoded by k141_192_77 or k141_254_47 or k141_260_43.
- Pyridoxamine [periplasm] → Pyridoxamine [cytosol]. Pyridoxamine import, no gene assigned.
- Pyridoxine [periplasm] → Pyridoxine [cytosol]. Pyridoxine import, no gene assigned.
- Pyridoxal [periplasm] → Pyridoxal [cytosol]. Pyridoxal import, no gene assigned.
- H+ [periplasm] + Pyruvate [periplasm] → H+ [cytosol] + Pyruvate [cytosol]. Pyruvate reversible transport via proton symport (periplasm), encoded by k141_39_137.
- Sodium [periplasm] + Pyruvate [periplasm] → Sodium [cytosol] + Pyruvate [cytosol]. Pyruvate transport via sodium symport, encoded by k141_39_137.
- P-methyltoluene [periplasm] → P-methyltoluene [cytosol]. P methyltoluene passive diffusion, no gene assigned.
- H+ [periplasm] + Quinate [periplasm] → H+ [cytosol] + Quinate [cytosol]. Quinateproton symport transport, encoded by k141_224_21.
- ATP [cytosol] + H2O [cytosol] + D-Ribose [periplasm] → ADP [cytosol] + H+ [cytosol] + Phosphate [cytosol] + D-Ribose [cytosol]. D-ribose transport via ABC system (periplasm) (EC 3.6.3.17), encoded by k141_143_15 or (k141_227_21 and k141_227_22 and k141_227_24) or (k141_227_22 and k141_227_23 and k141_227_24) or (k141_268_26 and k141_71_4 and k141_71_5) or (k141_39_112 and k141_39_113 and k141_39_114) or (k141_71_2 and k141_71_3 and k141_71_4) or (k141_227_21 and k141_227_22 and k141_227_23 and k141_227_24) or (k141_71_2 and k141_71_3 and k141_71_4 and k141_71_5).
- H+ [periplasm] + L-Rhamnose [periplasm] → H+ [cytosol] + L-Rhamnose [cytosol]. L-rhamnose transport via proton symport (periplasm), encoded by k141_3_8.
- ATP [cytosol] + H2O [cytosol] + Salmochelin-S4 [cytosol] → ADP [cytosol] + H+ [cytosol] + Phosphate [cytosol] + Salmochelin-S4 [periplasm]. Salmochelin S4 transport via ABC system periplasm, encoded by k141_22_6 or k141_249_13.
- H+ [periplasm] + Shikimate [periplasm] → H+ [cytosol] + Shikimate [cytosol]. Shikimate transport in via proton symport (periplasm), encoded by k141_147_24 or k141_224_21 or k141_23_2.
- ATP [cytosol] + H2O [cytosol] + Sulfite [periplasm] → ADP [cytosol] + H+ [cytosol] + Phosphate [cytosol] + Sulfite [cytosol]. Sulfite transport via ABC system (periplasm), encoded by k141_258_19 and k141_258_20 and k141_258_21 and k141_3_19.
- Sodium [periplasm] + Sulfate [periplasm] → Sodium [cytosol] + Sulfate [cytosol]. Sulfate transport via sodium symport, encoded by k141_130_105.
- ATP [cytosol] + H2O [cytosol] + Sulfoacetate [periplasm] → ADP [cytosol] + H+ [cytosol] + Phosphate [cytosol] + Sulfoacetate [cytosol]. Sulfoacetate transport via ABC system (periplasm), encoded by k141_22_28 or k141_237_21 or (k141_22_25 and k141_22_28) or (k141_22_26 and k141_237_21) or (k141_22_25 and k141_22_26 and k141_22_28) or (k141_237_20 and k141_237_21 and k141_237_22).
- 3 H+ [periplasm] + D-tartrate [periplasm] → 3 H+ [cytosol] + D-tartrate [cytosol]. D-tartrate transport via proton symport (3 H) (periplasm), encoded by k141_39_78.
- ATP [cytosol] + H2O [cytosol] + Taurine [periplasm] → ADP [cytosol] + H+ [cytosol] + Phosphate [cytosol] + Taurine [cytosol]. Taurine transport via ABC system (periplasm) (EC 3.6.3.36), encoded by k141_237_21 or (k141_22_26 and k141_237_21) or (k141_22_25 and k141_22_26 and k141_22_28) or (k141_237_20 and k141_237_21 and k141_237_22).
- Thiocyanate [periplasm] ⇌ Thiocyanate [cytosol]. Thiocyanate transport via diffusion  periplasm to periplasm, spontaneous (no gene).
- H+ [periplasm] + Thymidine [periplasm] → H+ [cytosol] + Thymidine [cytosol]. Thymidine transport in via proton symport (periplasm), encoded by k141_141_18 or k141_23_6.
- ATP [cytosol] + H2O [cytosol] + Thiamin [periplasm] → ADP [cytosol] + H+ [cytosol] + Phosphate [cytosol] + Thiamin [cytosol]. Thiamine transport via ABC system (periplasm), encoded by k141_277_43 and k141_277_44 and k141_277_45.
- H+ [periplasm] + Thymine [periplasm] → H+ [cytosol] + Thymine [cytosol]. Thymine transport out via proton antiport  periplasm, encoded by k141_200_4.
- 2 4 6 Trinitrotoluene [periplasm] → 2 4 6 Trinitrotoluene [cytosol]. Trinitrotoluene transport via diffusion  periplasm to cytosol  irreversible, no gene assigned.
- H+ [periplasm] + Tetracycline [periplasm] → H+ [cytosol] + Tetracycline [cytosol]. Tetracycline transport, no gene assigned.
- H+ [periplasm] + Urate [periplasm] → H+ [cytosol] + Urate [cytosol]. Uric acid transporter, encoded by k141_108_38.
- H+ [periplasm] + Uracil [periplasm] → H+ [cytosol] + Uracil [cytosol]. Uracil transport in via proton symport (periplasm), encoded by k141_132_40 or k141_233_129 or k141_273_11.
- Urea [periplasm] ⇌ Urea [cytosol]. Urea transport via facilitate diffusion (periplasm), encoded by k141_3_29.
- H+ [periplasm] + Uridine [periplasm] → H+ [cytosol] + Uridine [cytosol]. Uridine transport in via proton symport (periplasm), encoded by k141_141_18 or k141_23_6.
- H+ [periplasm] + Xanthine [periplasm] → H+ [cytosol] + Xanthine [cytosol]. Xanthine transport in via proton symport (periplasm), encoded by k141_108_38 or k141_132_40 or k141_273_11.
- H+ [periplasm] + Xanthosine [periplasm] → H+ [cytosol] + Xanthosine [cytosol]. Xanthosine transport via proton symport (periplasm), encoded by k141_258_3.
- H+ [periplasm] + L-Xylulose [periplasm] → H+ [cytosol] + L-Xylulose [cytosol]. L-xylulose transport in via proton symport (periplasm), encoded by k141_238_26 and k141_238_27 and k141_238_28.
- ATP [cytosol] + H2O [cytosol] + D-Xylose [periplasm] → ADP [cytosol] + H+ [cytosol] + Phosphate [cytosol] + D-Xylose [cytosol]. D-xylose transport via ABC system (periplasm), encoded by k141_217_36 and k141_238_37 and k141_71_3.
- H+ [periplasm] + D-Xylose [periplasm] → H+ [cytosol] + D-Xylose [cytosol]. D-xylose transport in via proton symport (periplasm), encoded by k141_142_2 or k141_23_30 or k141_257_32.
- 4-Hydroxybenzoate [cytosol] + H+ [periplasm] → 4-Hydroxybenzoate [periplasm] + H+ [cytosol]. 4-hydroxybenzoate transport out via antiporter, encoded by k141_143_33 and k141_143_34.
- 4-Hydroxybenzoate [periplasm] + H+ [periplasm] → 4-Hydroxybenzoate [cytosol] + H+ [cytosol]. UHBZ1t LPAREN pp RPAREN, encoded by k141_207_6.
- ATP [cytosol] + H2O [cytosol] + (2R,4S)-2-methyl-2,3,3,4-tetrahydroxytetrahydrofuran [periplasm] → ADP [cytosol] + H+ [cytosol] + (2R,4S)-2-methyl-2,3,3,4-tetrahydroxytetrahydrofuran [cytosol] + Phosphate [cytosol]. Autoinducer-2 ABC transporter, encoded by k141_204_4 and k141_204_5 and k141_204_6 and k141_204_7.
- (2R,4S)-2-methyl-2,3,3,4-tetrahydroxytetrahydrofuran [cytosol] → (2R,4S)-2-methyl-2,3,3,4-tetrahydroxytetrahydrofuran [periplasm]. Quorum signal AI-2 exporter, encoded by k141_144_11.
- L-Alanine [periplasm] + ATP [cytosol] + H2O [cytosol] → ADP [cytosol] + L-Alanine [cytosol] + H+ [cytosol] + Phosphate [cytosol]. L-alanine transport via ABC system (periplasm), encoded by (k141_182_113 and k141_182_114 and k141_182_115) or (k141_182_113 and k141_182_114 and k141_182_115 and k141_182_116 and k141_182_117) or (k141_182_113 and k141_182_114 and k141_182_115 and k141_182_116 and k141_182_119).
- L-Alanine [cytosol] → L-Alanine [periplasm]. L-alanine export via facilited diffusion, encoded by k141_64_13.
- L-Alanine [periplasm] + H+ [periplasm] → L-Alanine [cytosol] + H+ [cytosol]. L-alanine transport in via proton symport (periplasm), encoded by k141_29_12 or k141_39_70 or k141_89_31.
- L-Alanine [periplasm] + Sodium [periplasm] → L-Alanine [cytosol] + Sodium [cytosol]. L-alanine transport in via sodium symport (periplasm), encoded by k141_153_3.
- L-Arabinose [periplasm] + ATP [cytosol] + H2O [cytosol] → ADP [cytosol] + L-Arabinose [cytosol] + H+ [cytosol] + Phosphate [cytosol]. L-arabinose transport via ABC system (periplasm) (EC 3.6.3.17), encoded by k141_90_204 and k141_90_205 and k141_90_206.
- L-Arabinose [cytosol] + H+ [periplasm] → L-Arabinose [periplasm] + H+ [cytosol]. L-arabinose transport via proton antiport (periplasm), encoded by k141_204_19.
- L-Arabinose [periplasm] + H+ [periplasm] → L-Arabinose [cytosol] + H+ [cytosol]. L-arabinose transport via proton symport (periplasm), encoded by k141_257_32.
- 1,5-Diaminopentane [cytosol] + H+ [periplasm] + L-Lysine [periplasm] → 1,5-Diaminopentane [periplasm] + H+ [cytosol] + L-Lysine [cytosol]. Lysine/Cadaverine antiporter (periplasm), encoded by k141_39_68.
- H+ [periplasm] + L-Lysine [cytosol] → H+ [cytosol] + L-Lysine [periplasm]. L-lysine transport out via proton antiport (cytoplasm to periplasm), encoded by k141_108_1 or k141_197_1.
- ATP [cytosol] + H2O [cytosol] + L-Lysine [periplasm] → ADP [cytosol] + H+ [cytosol] + L-Lysine [cytosol] + Phosphate [cytosol]. L-lysine transport via ABC system (periplasm) (EC 3.6.3.21), encoded by (k141_36_1 and k141_90_220) or (k141_130_121 and k141_130_122 and k141_130_123) or (k141_130_121 and k141_130_122 and k141_130_123 and k141_130_125) or (k141_130_121 and k141_130_122 and k141_197_14 and k141_197_16) or (k141_130_123 and k141_130_125 and k141_197_15 and k141_36_1).
- H+ [periplasm] + L-Lysine [periplasm] → H+ [cytosol] + L-Lysine [cytosol]. L-lysine transport in via proton symport (periplasm), encoded by k141_207_24.
- Cadmium [cytosol] + H+ [periplasm] + Potassium [periplasm] → Cadmium [periplasm] + H+ [cytosol] + Potassium [cytosol]. Cadmium (Cd+2) transport out via proton antiport (periplasm), encoded by k141_173_7 or k141_197_129 or (k141_173_7 and k141_3_16).
- Potassium [cytosol] + Ammonium [periplasm] → Potassium [periplasm] + Ammonium [cytosol]. Ammonium transport out via K+ antiport (periplasm), encoded by k141_249_10.
- Co2+ [cytosol] + H+ [periplasm] + Potassium [periplasm] → Co2+ [periplasm] + H+ [cytosol] + Potassium [cytosol]. Cobalt transport out via proton antiporter (periplasm), encoded by k141_173_7 or k141_197_129 or (k141_173_7 and k141_3_16).
- Fe2+ [cytosol] + H+ [periplasm] + Potassium [periplasm] → Fe2+ [periplasm] + H+ [cytosol] + Potassium [cytosol]. Iron(II) transport out via antiport (periplasm), encoded by k141_173_7 or (k141_173_7 and k141_3_16).
- Fe2+ [periplasm] + GTP [cytosol] + H2O [cytosol] → Fe2+ [cytosol] + GDP [cytosol] + H+ [cytosol] + Phosphate [cytosol]. Iron (II) transport via ABC system (GTP) (periplasm), encoded by k141_182_68.
- ATP [cytosol] + H2O [cytosol] + Potassium [periplasm] → ADP [cytosol] + H+ [periplasm] + Potassium [cytosol] + Phosphate [cytosol]. H+/K+ gastric/non-gastric P-ATPase and ABC ATPase (periplasm) (EC 3.6.3.10, 3.6.3.12), encoded by k141_260_48 and k141_260_49 and k141_260_50.
- H+ [periplasm] + Potassium [periplasm] + Nickel [cytosol] → H+ [cytosol] + Potassium [cytosol] + Nickel [periplasm]. Nickel transport out via antiport (periplasm), encoded by k141_173_7 or k141_197_129 or (k141_173_7 and k141_3_16).
- H+ [periplasm] + Potassium [periplasm] + Zinc [cytosol] → H+ [cytosol] + Potassium [cytosol] + Zinc [periplasm]. Zinc transport out via antiport (periplasm), encoded by k141_173_7 or k141_197_129 or (k141_173_7 and k141_3_16).
- ATP [cytosol] + D-Carnitine [periplasm] + H2O [cytosol] → ADP [cytosol] + D-Carnitine [cytosol] + H+ [cytosol] + Phosphate [cytosol]. D-carnitine transport via ABC system (periplasm), encoded by k141_64_22 and k141_64_23 and k141_64_24.
- D-Carnitine [cytosol] + L-Carnitine [periplasm] → D-Carnitine [periplasm] + L-Carnitine [cytosol]. L-carnitine/D-carnitine antiporter (periplasm), encoded by k141_277_71.
- D-Carnitine [periplasm] + H+ [periplasm] → D-Carnitine [cytosol] + H+ [cytosol]. D-carnitine outward transport (H+ antiport), encoded by k141_39_90.
- ATP [cytosol] + Chromate [periplasm] + H2O [cytosol] → ADP [cytosol] + Chromate [cytosol] + H+ [cytosol] + Phosphate [cytosol]. Chromate transport via ABC system (periplasm), encoded by k141_258_19 and k141_258_20 and k141_258_21 and k141_3_19.
- Chromate [cytosol] + H+ [periplasm] → Chromate [periplasm] + H+ [cytosol]. Chromate transport out via proton antiport (cytoplasm to periplasm), no gene assigned.
- ATP [cytosol] + L-Cysteine [cytosol] + H2O [cytosol] → ADP [cytosol] + L-Cysteine [periplasm] + H+ [cytosol] + Phosphate [cytosol]. L-cysteine export via ABC system (cytoplasm to periplasm) (EC 3.6.3.21), encoded by k141_259_15 and k141_259_16.
- ATP [cytosol] + L-Cysteine [periplasm] + H2O [cytosol] → ADP [cytosol] + L-Cysteine [cytosol] + H+ [cytosol] + Phosphate [cytosol]. L-cysteine uptake via ABC system (periplasm) (EC 3.6.3.21), encoded by k141_90_219 and k141_90_220 and k141_90_222.
- L-Cysteine [cytosol] → L-Cysteine [periplasm]. L-cysteine export via facilitated transport, encoded by k141_204_30 or k141_268_59.
- D Arabinose [periplasm] + ATP [cytosol] + H2O [cytosol] → ADP [cytosol] + D Arabinose [cytosol] + H+ [cytosol] + Phosphate [cytosol]. D-arabinose transport via ABC system (periplasm), encoded by k141_90_204 and k141_90_205 and k141_90_206.
- D Arabinose [cytosol] + H+ [periplasm] → D Arabinose [periplasm] + H+ [cytosol]. D-arabinose transport via proton antiport (periplasm), encoded by k141_204_19.
- D Arabinose [periplasm] + H+ [periplasm] → D Arabinose [cytosol] + H+ [cytosol]. D-arabinose transport via proton symport (periplasm), encoded by k141_257_32.
- Formate [periplasm] + H+ [periplasm] → Formate [cytosol] + H+ [cytosol]. Formate transport via proton symport (uptake only, periplasm), encoded by k141_132_35 or k141_152_13 or k141_41_5.
- Formate [cytosol] → Formate [periplasm]. Formate transport via diffusion (cytoplasm to periplasm), encoded by k141_132_35 or k141_41_5.
- Formate [cytosol] + Oxalate [periplasm] ⇌ Formate [periplasm] + Oxalate [cytosol]. Oxalate:Formate antiporter (periplasm), encoded by k141_217_14.
- Glycine [periplasm] + H+ [periplasm] → Glycine [cytosol] + H+ [cytosol]. Glycine transport in via proton symport (periplasm), encoded by k141_29_12 or k141_89_31 or k141_90_108.
- Glycine [cytosol] ⇌ Glycine [periplasm]. Glycine transport via facillitated diffusion, encoded by k141_3_29.
- Glycine [periplasm] + Sodium [periplasm] → Glycine [cytosol] + Sodium [cytosol]. Glycine transport in via sodium symport (periplasm), encoded by k141_153_3.
- Guanosine [periplasm] + H+ [periplasm] → Guanosine [cytosol] + H+ [cytosol]. Guanosine transport in via proton symport (periplasm), encoded by k141_23_6.
- Guanosine [cytosol] + H+ [periplasm] → Guanosine [periplasm] + H+ [cytosol]. Guanosine transport out via proton antiport (periplasm), encoded by k141_142_15.
- ATP [cytosol] + Reduced glutathione [cytosol] + H2O [cytosol] → ADP [cytosol] + Reduced glutathione [periplasm] + H+ [cytosol] + Phosphate [cytosol]. Glutathione export via ABC system (cytoplasm to periplasm), encoded by k141_249_12 or (k141_259_15 and k141_259_16).
- ATP [cytosol] + Reduced glutathione [periplasm] + H2O [cytosol] → ADP [cytosol] + Reduced glutathione [cytosol] + H+ [cytosol] + Phosphate [cytosol]. Reduced glutathione via ABC system (periplasm), encoded by k141_197_46 and k141_197_47 and k141_197_48 and k141_197_49.
- ATP [cytosol] + H2O [cytosol] + L-Isoleucine [periplasm] → ADP [cytosol] + H+ [cytosol] + L-Isoleucine [cytosol] + Phosphate [cytosol]. L-isoleucine transport via ABC system (periplasm), encoded by (k141_182_113 and k141_182_114 and k141_182_115 and k141_182_119) or (k141_36_1 and k141_36_2 and k141_36_3 and k141_36_4) or (k141_182_113 and k141_182_114 and k141_182_115 and k141_182_116 and k141_182_117) or (k141_182_113 and k141_182_114 and k141_182_115 and k141_182_116 and k141_182_119).
- H+ [periplasm] + L-Isoleucine [cytosol] → H+ [cytosol] + L-Isoleucine [periplasm]. L-isoleucine transport out via proton antiport (periplasm), encoded by k141_39_60.
- H+ [periplasm] + L-Isoleucine [periplasm] → H+ [cytosol] + L-Isoleucine [cytosol]. L-isoleucine reversible transport via proton symport (periplasm), encoded by k141_240_15.
- H+ [periplasm] + Inosine [periplasm] → H+ [cytosol] + Inosine [cytosol]. Inosine transport in via proton symport (periplasm), encoded by k141_141_18 or k141_23_6 or k141_258_3.
- H+ [periplasm] + Inosine [cytosol] → H+ [cytosol] + Inosine [periplasm]. Inosine transport out via proton antiport (perisplasm), encoded by k141_142_15.
- H+ [periplasm] + Lactose [cytosol] → H+ [cytosol] + Lactose [periplasm]. Lactose transport via proton aniport (periplasm), encoded by k141_145_20 or k141_204_19.
- H+ [periplasm] + Lactose [periplasm] → H+ [cytosol] + Lactose [cytosol]. Lactose transport via proton symport (periplasm), encoded by k141_237_2.
- ATP [cytosol] + H2O [cytosol] + L-Leucine [periplasm] → ADP [cytosol] + H+ [cytosol] + L-Leucine [cytosol] + Phosphate [cytosol]. L-leucine transport via ABC system (periplasm), encoded by (k141_182_113 and k141_182_114 and k141_182_115) or (k141_182_113 and k141_182_114 and k141_182_115 and k141_182_116) or (k141_182_113 and k141_182_114 and k141_182_115 and k141_182_119) or (k141_36_1 and k141_36_2 and k141_36_3 and k141_36_4) or (k141_182_113 and k141_182_114 and k141_182_115 and k141_182_116 and k141_182_117) or (k141_182_113 and k141_182_114 and k141_182_115 and k141_182_116 and k141_182_119).
- H+ [periplasm] + L-Leucine [cytosol] → H+ [cytosol] + L-Leucine [periplasm]. L-leucine transport out via proton antiport (periplasm), encoded by k141_39_60 or k141_90_105.
- H+ [periplasm] + L-Leucine [periplasm] → H+ [cytosol] + L-Leucine [cytosol]. L-leucine reversible transport via proton symport (periplasm), encoded by k141_240_15.
- H+ [periplasm] + Melibiose [periplasm] → H+ [cytosol] + Melibiose [cytosol]. Melibiose transport in via symport (periplasm), encoded by k141_142_2 or k141_237_2 or k141_243_82.
- H+ [periplasm] + Melibiose [cytosol] → H+ [cytosol] + Melibiose [periplasm]. Melibiose transport in via antiport (periplasm), encoded by k141_204_19.
- ATP [cytosol] + H2O [cytosol] + L-Methionine [periplasm] → ADP [cytosol] + H+ [cytosol] + L-Methionine [cytosol] + Phosphate [cytosol]. L-methionine transport via ABC system (periplasm), encoded by (k141_116_14 and k141_116_15) or (k141_116_13 and k141_116_14 and k141_116_15) or (k141_36_1 and k141_36_2 and k141_36_3 and k141_36_4).
- H+ [periplasm] + L-Methionine [cytosol] → H+ [cytosol] + L-Methionine [periplasm]. L-methionine tranport out via proton antiport (periplasm), encoded by k141_39_60 or k141_90_105.
- Manganese [cytosol] → Manganese [periplasm]. Manganese transport in via permease (no H+), encoded by k141_90_129.
- H+ [periplasm] + Manganese [periplasm] → H+ [cytosol] + Manganese [cytosol]. Manganese (Mn+2) transport in via proton symport (periplasm), encoded by k141_141_16 or (k141_253_3 and k141_253_4 and k141_253_5).
- ATP [cytosol] + H2O [cytosol] + Protoheme [periplasm] → ADP [cytosol] + H+ [cytosol] + Protoheme [cytosol] + Phosphate [cytosol]. Protoheme transport via ABC system  periplasm to cytosol, encoded by k141_135_10 and k141_135_11 and k141_135_6 and k141_92_1.
- ATP [cytosol] + H2O [cytosol] + Protoheme [cytosol] → ADP [cytosol] + H+ [cytosol] + Protoheme [periplasm] + Phosphate [cytosol]. Protoheme transport via ABC system (periplasm) (EC 3.6.3.41), encoded by (k141_130_10 and k141_130_8 and k141_130_9) or (k141_130_10 and k141_130_6 and k141_130_7 and k141_130_8 and k141_130_9).
- H+ [periplasm] + L-Phenylalanine [periplasm] → H+ [cytosol] + L-Phenylalanine [cytosol]. L-phenylalanine reversible transport via proton symport (periplasm), encoded by k141_146_2 or k141_173_6 or k141_182_132 or k141_277_2.
- L-Phenylalanine [cytosol] → L-Phenylalanine [periplasm]. L-phenylalanine transport out (periplasm), encoded by k141_146_2.
- H+ [periplasm] + L-Serine [periplasm] → H+ [cytosol] + L-Serine [cytosol]. L-serine reversible transport via proton symport (periplasm), encoded by k141_257_80 or k141_93_21.
- L-Serine [cytosol] → L-Serine [periplasm]. L-serine export via facilitated transport, encoded by k141_204_30.
- Sodium [periplasm] + L-Serine [periplasm] → Sodium [cytosol] + L-Serine [cytosol]. L-serine via sodium symport (periplasm), encoded by k141_235_9.
- ATP [cytosol] + H2O [cytosol] + Spermidine [periplasm] → ADP [cytosol] + H+ [cytosol] + Phosphate [cytosol] + Spermidine [cytosol]. Spermidine transport via ABC system (periplasm) (EC 3.6.3.31), encoded by (k141_197_20 and k141_233_19) or (k141_4_29 and k141_4_30) or (k141_4_29 and k141_4_30 and k141_4_32) or (k141_233_19 and k141_233_20 and k141_233_21 and k141_233_22) or (k141_4_29 and k141_4_30 and k141_4_31 and k141_4_32).
- H+ [periplasm] + Spermidine [cytosol] → H+ [cytosol] + Spermidine [periplasm]. Spermidine transport out via proton antiport (periplasm), encoded by k141_144_12 and k141_144_13.
- ATP [cytosol] + H2O [cytosol] + L-Threonine [periplasm] → ADP [cytosol] + H+ [cytosol] + Phosphate [cytosol] + L-Threonine [cytosol]. L-threonine transport via ABC system (periplasm), encoded by (k141_182_113 and k141_182_114 and k141_182_115 and k141_182_116 and k141_182_117) or (k141_182_113 and k141_182_114 and k141_182_115 and k141_182_116 and k141_182_119).
- H+ [periplasm] + L-Threonine [cytosol] → H+ [cytosol] + L-Threonine [periplasm]. L-threonine efflux transport via proton antiport (periplasm), encoded by k141_197_68 or k141_89_55.
- H+ [periplasm] + L-Threonine [periplasm] → H+ [cytosol] + L-Threonine [cytosol]. L-threonine reversible transport via proton symport (periplasm), encoded by k141_93_21.
- Sodium [periplasm] + L-Threonine [periplasm] → Sodium [cytosol] + L-Threonine [cytosol]. L-threonine  via sodium symport (periplasm), encoded by k141_235_9.
- H+ [periplasm] + L-Tryptophan [periplasm] → H+ [cytosol] + L-Tryptophan [cytosol]. L-tryptophan reversible transport via proton symport (periplasm), encoded by k141_146_2 or k141_182_132 or k141_208_38 or k141_277_2 or k141_68_60.
- L-Tryptophan [cytosol] → L-Tryptophan [periplasm]. L-tryptophan transport out (periplasm), encoded by k141_146_2.
- H+ [periplasm] + L-Tyrosine [periplasm] → H+ [cytosol] + L-Tyrosine [cytosol]. L-tyrosine reversible transport via proton symport (periplasm), encoded by k141_146_2 or k141_173_6 or k141_182_132 or k141_277_2 or k141_90_212.
- L-Tyrosine [cytosol] → L-Tyrosine [periplasm]. L-tyrosine transport out (periplasm), encoded by k141_146_2.
- ATP [cytosol] + H2O [cytosol] + L-Valine [periplasm] → ADP [cytosol] + H+ [cytosol] + Phosphate [cytosol] + L-Valine [cytosol]. L-valine transport via ABC system (periplasm), encoded by (k141_182_113 and k141_182_114 and k141_182_115 and k141_182_119) or (k141_36_1 and k141_36_2 and k141_36_3 and k141_36_4) or (k141_182_113 and k141_182_114 and k141_182_115 and k141_182_116 and k141_182_117) or (k141_182_113 and k141_182_114 and k141_182_115 and k141_182_116 and k141_182_119).
- H+ [periplasm] + L-Valine [cytosol] → H+ [cytosol] + L-Valine [periplasm]. L-valine transport out via proton antiport (periplasm), encoded by k141_39_60 or (k141_64_26 and k141_64_27).
- H+ [periplasm] + L-Valine [periplasm] → H+ [cytosol] + L-Valine [cytosol]. L-valine reversible transport via proton symport (periplasm), encoded by k141_240_15 or (k141_64_26 and k141_64_27).

Subsystem: Transport, Inner Membrane